# Cardiolipin Biosynthesis CL(8:0/15:0/i-15:0/23:0) (PW316655)

Organism: Mus musculus
Category: Metabolic
Propagated by homology from PW233603

## Summary
Cardiolipin (CL) is an important component of the inner mitochondrial membrane where it constitutes about 20% of the total lipid composition. It is essential for the optimal function of numerous enzymes that are involved in mitochondrial energy metabolism (Wikipedia). Cardiolipin biosynthesis occurs mainly in the mitochondria, but there also exists an alternative synthesis route for CDP-diacylglycerol that takes place in the endoplasmic reticulum. This second route may supplement this pathway. All membrane-localized enzymes are coloured dark green in the image. First, dihydroxyacetone phosphate (or glycerone phosphate) from glycolysis is used by the cytosolic enzyme glycerol-3-phosphate dehydrogenase [NAD(+)] to synthesize sn-glycerol 3-phosphate. Second, the mitochondrial outer membrane enzyme glycerol-3-phosphate acyltransferase esterifies an acyl-group to the sn-1 position of sn-glycerol 3-phosphate to form 1-acyl-sn-glycerol 3-phosphate (lysophosphatidic acid or LPA). Third, the enzyme 1-acyl-sn-glycerol-3-phosphate acyltransferase converts LPA into phosphatidic acid (PA or 1,2-diacyl-sn-glycerol 3-phosphate) by esterifying an acyl-group to the sn-2 position of the glycerol backbone. PA is then transferred to the inner mitochondrial membrane to continue cardiolipin synthesis. Fourth, magnesium-dependent phosphatidate cytidylyltransferase catalyzes the conversion of PA into CDP-diacylglycerol. Fifth, CDP-diacylglycerol--glycerol-3-phosphate 3-phosphatidyltransferase synthesizes phosphatidylglycerophosphate (PGP). Sixth, phosphatidylglycerophosphatase and protein-tyrosine phosphatase dephosphorylates PGP to form phosphatidylglycerol (PG). Last, cardiolipin synthase catalyzes the synthesis of cardiolipin by transferring a phosphatidyl group from a second CDP-diacylglycerol to PG. It requires a divalent metal cation cofactor.

## Proteins
Glycerol-3-phosphate dehydrogenase [NAD(+)], cytoplasmic (Gpd1, P13707); Glycerol-3-phosphate dehydrogenase [NAD(+)], cytoplasmic (Gpd1, Q5DTS5); 1-Acyl-sn-glycerol-3-phosphate acyltransferase epsilon (Agpat5, Q9D1E8); 1-acyl-sn-glycerol-3-phosphate acyltransferase epsilon (Agpat5, Q8CGN6); Phosphatidate cytidylyltransferase 2 (Cds2, Q99L43); Phosphatidate cytidylyltransferase 2 (Cds2, Q6NSU1); CDP-diacylglycerol--glycerol-3-phosphate 3-phosphatidyltransferase, mitochondrial (Pgs1, Q8BHF7); CDP-diacylglycerol--glycerol-3-phosphate 3-phosphatidyltransferase, mitochondrial (Pgs1, Q8R4R7); Phosphatidylglycerophosphatase and protein-tyrosine phosphatase 1 (Ptpmt1, Q66GT5); Phosphatidylglycerophosphatase and protein-tyrosine phosphatase 1 (Ptpmt1, Q9D622); Glycerol-3-phosphate acyltransferase; Cardiolipin synthase

## Genes in the diagram
Gpam, Crls1

## Metabolites
Coenzyme A; Cytidine monophosphate; Cytidine triphosphate; Dihydroxyacetone phosphate; Glycerol 3-phosphate; Hydrogen Ion; LysoPA(8:0/0:0); NAD; NADH; Octanoyl-CoA; PA(8:0/15:0); Pentadecanoyl-CoA; PG(16:0/16:0); Phosphate; Pyrophosphate; Water

## Reactions among these elements
1. Dihydroxyacetone phosphate + NADH => Glycerol 3-phosphate + NAD; catalysed by Glycerol-3-phosphate dehydrogenase [NAD(+)], cytoplasmic (Gpd1)
2. Octanoyl-CoA + Glycerol 3-phosphate => Coenzyme A + LysoPA(8:0/0:0); catalysed by Glycerol-3-phosphate acyltransferase (Gpam)
3. LysoPA(8:0/0:0) + Pentadecanoyl-CoA => Coenzyme A + PA(8:0/15:0); catalysed by 1-Acyl-sn-glycerol-3-phosphate acyltransferase epsilon